One subsystem of AGORA 1.03 Bifidobacterium thermophilum RBL67, a genome-scale metabolic model of Bifidobacterium thermophilum RBL67: 10 reactions and 11 genes.

reaction | equation | compartment | EC | gene rule | PMID
2-Hydroxybutyrate:NAD+ Oxidoreductase | 2-Hydroxybutyrate + Nicotinamide adenine dinucleotide <=> 2-Oxobutanoate + proton + Nicotinamide adenine dinucleotide - reduced | cytosol | 1.1.1.27 | g.31452.CDS.94 | -
2-Oxobutanoate formate lyase | 2-Oxobutanoate + Coenzyme A => Formate + Propanoyl-CoA | cytosol | 2.3.1, 2.3.1.54 | g.31452.CDS.790 | -
Phosphate acetyltransferase | hydrogenphosphate + Propanoyl-CoA => Coenzyme A + Propanoyl phosphate | cytosol | 2.3.1.222, 2.3.1.8 | g.31452.CDS.716 | -
Propionate kinase | ADP + Propanoyl phosphate <=> ATP + propionate | cytosol | 2.7.2.15 | g.31452.CDS.448 | -
S 2 Methyl 3 oxopropanoyl CoA pyruvate carboxyltransferase | (S)-methylmalonyl-CoA(5-) + pyruvate <=> Oxaloacetate + Propanoyl-CoA | cytosol | - | g.31452.CDS.1752 | -
Malonyl CoA pyruvate carboxytransferase | Malonyl-CoA + pyruvate <=> Acetyl-CoA + Oxaloacetate | cytosol | - | g.31452.CDS.1752 | -
Acetoacetyl Coenzyme A:Acetate Coa-Transferase | acetoacetate + ATP + Coenzyme A => Acetoacetyl-CoA + AMP + Diphosphate | cytosol | 6.2.1.16 | (g.31452.CDS.1397 or g.31452.CDS.898 or g.31452.CDS.1501) and unknown gene | -
2-Methylisocitrate Dehydratase | (Z)-but-2-ene-1,2,3-tricarboxylate + Water <=> (2S,3R)-3-hydroxybutane-1,2,3-tricarboxylate | cytosol | 4.2.1.99 | g.31452.CDS.476 | -
methylmalonyl-CoA epimerase | (R)-methylmalonyl-CoA(5-) <=> (S)-methylmalonyl-CoA(5-) | cytosol | 5.1.99.1 | g.31452.CDS.816 | -
3-Oxopropanoate:NADP+ oxidoreductase (decarboxylating, CoA-acetylating) | Coenzyme A + 3-oxopropanoate + Nicotinamide adenine dinucleotide phosphate <=> proton + Malonyl-CoA + Nicotinamide adenine dinucleotide phosphate - reduced | cytosol | - | g.31452.CDS.803 | -

Genes: g.31452.CDS.94, g.31452.CDS.1397, g.31452.CDS.898, g.31452.CDS.1501, g.31452.CDS.1752, g.31452.CDS.476, g.31452.CDS.816, g.31452.CDS.803, g.31452.CDS.790, g.31452.CDS.448, g.31452.CDS.716

Subsystem: Propanoate metabolism